iAK692_autotrophy.xml (MEWorkbench/biocomponents): Lipopolysaccharide Biosynthesis / Recycling
Organism: an organism or community that the file does not name
3 reactions and 5 genes.

1. SP0424, EC 2.3.1.129
   (R)-3-hydroxymyristoyl-ACP + UDP-N-acetyl-D-glucosamine ⇌ UDP-3-O-(3-hydroxymyristoyl)-N-acetylglucosamine + acyl-carrier-protein  (cytosol)
   Genes: SPLC1_S310280 and SPLC1_S430300

2. SP0427
   UDP-2,3-bis(3-hydroxymyristoyl)glucosamine + H2O → 2,3-bis(3-hydroxymyristoyl)-beta-D-glucosaminyl 1-phosphate + UMP + 2 H+  (cytosol)
   Genes: SPLC1_S310300

3. SP0428, EC 2.4.1.182
   2,3-bis(3-hydroxymyristoyl)-beta-D-glucosaminyl 1-phosphate + UDP-2,3-bis(3-hydroxymyristoyl)glucosamine → lipid A disaccharide + UDP + H+  (cytosol)
   Genes: SPLC1_S310270 or SPLC1_S202860